Glutathione metabolism in Homo sapiens
Subsystem of blankName (saracardoso/Metabolic_Models), a genome-scale metabolic model of Homo sapiens. It holds 17 reactions and 33 genes.

1. MAR03933, EC 1.1.1.284
   formylglutathione + H+ + NADH ⇌ hydroxymethylglutathione + NAD+  (cytosol)
   Genes: ADH5
   Evidence: PMID 18288723

2. MAR03937, EC 3.1.2.12
   formylglutathione + H2O → formate + GSH + H+  (cytosol)
   Genes: ESD
   Evidence: PMID 18288723

3. MAR04116, EC 1.11.1.9, 1.11.1.15
   2 GSH + H2O2 → GSSG + 2 H2O  (cytosol)
   Genes: GPX7 or PRDX1 or PRDX6 or PRDX5 or GPX8 or PRDX3 or GPX4 or PRDX2 or GPX2 or GPX6 or GPX3 or GPX5 or GPX1
   Evidence: PMID 12427732, 2229017, 25178, 28781, 4209402, 6882790, 7437054 Closed in the default model.

4. MAR03868, EC 1.8.1.7
   GSSG + H+ + NADH → 2 GSH + NAD+  (cytosol)
   Genes: GSR
   Evidence: PMID 10781871, 12821209, 237878, 31912, 4380255, 8981046, 9621574 Closed in the default model.

5. MAR04175, EC 2.3.2.2, 3.4.11.4
   GSH + H2O → cys-gly + glutamate  (cytosol)
   Genes: GGT5 or GGT1 or GGTLC2 or GGT7 or GGT2P or GGT6 or GGTLC3
   Evidence: PMID 1968061, 3511062 Closed in the default model.

6. MAR04328, EC 3.4.11.1, 3.4.11.2
   cys-gly + H2O → cysteine + glycine  (cytosol)
   Genes: LAP3 or NPEPPS or ANPEP
   Evidence: PMID 16189153, 9751082 Closed in the default model.

7. MAR04324, EC 6.3.2.2
   ATP + cysteine + glutamate → ADP + gamma-glutamyl-cysteine + H+ + Pi  (cytosol)
   Genes: GCLC and GCLM
   Evidence: PMID 10218110, 10978506

8. MAR04326, EC 6.3.2.3
   ATP + gamma-glutamyl-cysteine + glycine → ADP + GSH + H+ + Pi  (cytosol)
   Genes: GSS
   Evidence: PMID 10978506, 11080313, 2888673 Closed in the default model.

9. MAR08769, EC 2.3.2.2
   alanine [cytosol] + GSH [cytosol] → (5-L-glutamyl)-L-amino acid [extracellular] + cys-gly [extracellular]
   Genes: GGT5 or GGT1 or GGTLC2 or GGT7 or GGT2P or GGTLC1 or GGT6

10. MAR08770, EC 2.3.2.4
   (5-L-glutamyl)-L-amino acid [extracellular] → 5-oxoproline [cytosol] + alanine [cytosol]
   Genes: GGCT or GGACT

11. MAR03889, EC 3.5.2.9
   5-oxoproline + ATP + 2 H2O → ADP + glutamate + H+ + Pi  (cytosol)
   Genes: OPLAH
   Evidence: PMID 10078874, 9516961 Closed in the default model.

12. MAR04329, EC 3.4.11.1, 3.4.11.2
   cys-gly + H2O → cysteine + glycine  (extracellular)
   Genes: LAP3 or NPEPPS or ANPEP
   Evidence: PMID 16189153, 9751082 Closed in the default model.

13. MAR04708, EC 2.3.2.4
   gamma-glutamyl-cysteine → 5-oxoproline + cysteine  (cytosol)
   Genes: GGCT or GGACT
   Evidence: PMID 6137189 Closed in the default model.

14. MAR04120, EC 1.11.1.9, 1.11.1.15
   2 GSH + H2O2 → GSSG + 2 H2O  (extracellular)
   Genes: GPX7 or PRDX1 or PRDX6 or PRDX5 or GPX8 or PRDX3 or GPX4 or PRDX2 or GPX2 or GPX6 or GPX3 or GPX5 or GPX1
   Evidence: PMID 12427732, 2229017, 25178, 28781, 4209402, 6882790, 7437054

15. MAR04176, EC 2.3.2.2, 3.4.11.4
   GSH + H2O → cys-gly + glutamate  (extracellular)
   Genes: GGT5 or GGT1 or GGTLC2 or GGT7 or GGT2P or GGT6 or GGTLC3
   Evidence: PMID 1968061, 3511062 Closed in the default model.

16. MAR03869, EC 1.8.1.7
   GSSG + H+ + NADH → 2 GSH + NAD+  (mitochondria)
   Genes: GSR
   Evidence: PMID 10781871, 12821209, 237878, 31912, 4380255, 8981046, 9621574 Closed in the default model.

17. MAR04121, EC 1.11.1.9, 1.11.1.15
   2 GSH + H2O2 → GSSG + 2 H2O  (mitochondria)
   Genes: GPX7 or PRDX1 or PRDX6 or PRDX5 or GPX8 or PRDX3 or GPX4 or PRDX2 or GPX2 or GPX6 or GPX3 or GPX5 or GPX1
   Evidence: PMID 12427732, 2229017, 25178, 28781, 4209402, 6882790, 7437054 Closed in the default model.

Genes: GSR, OPLAH, ADH5, ESD, GPX7, PRDX1, PRDX6, PRDX5, GPX8, PRDX3, GPX4, PRDX2, GPX2, GPX6, GPX3, GPX5, GPX1, GGT5, GGT1, GGTLC2, GGT7, GGT2P, GGT6, GGTLC3, GCLC, GCLM, GSS, LAP3, NPEPPS, ANPEP, GGCT, GGACT, GGTLC1